PWY-8112 in Phenylobacterium zucineum
Subsystem of Phenylobacterium-zucineum (paromita98/RECONSTRUCTION-OF-GENOME-SCALE-METABOLIC-MODEL), a genome-scale metabolic model of Phenylobacterium zucineum. It holds 6 reactions and 1 gene.

reaction | equation | compartment | EC | gene rule | PMID
rxn03079_c0: 5,10-Methylenetetrahydromethanopterin:coenzyme-F420 oxidoreductase | H+ + Coenzyme F420 + 5,10-Methylenetetrahydromethanopterin <=> Reduced coenzyme F420 + 5,10-Methenyltetrahydromethanopterin | cytosol | 1.5.98.1 | - | -
rxn16233_c0: 4-hydroxyphenylpyruvate:5-amino-6-(D-ribitylamino)uracil 4-hydroxybenzyltransferase | H2O + 4--1-D-Ribitylamino-5-aminouracil + 2 S-Adenosyl-L-methionine + p-hydroxyphenylpyruvate => 2 H+ + NH3 + 2 L-Methionine + Oxalate + 2 5'-Deoxyadenosine + 7,8-didemethyl-8-hydroxy-5-deazariboflavin | cytosol | 2.5.1.147, 2.5.1.77, 4.3.1.32 | NC_011144_1_2913058_2910869 | -
rxn16235_c0: (2S)-lactyl-2-diphospho-5'-guanosine:7,8-didemethyl-8-hydroxy-5-deazariboflavin lactylphosphotransferase | 7,8-didemethyl-8-hydroxy-5-deazariboflavin + lactyl-(2)-diphospho-(5')-guanosine => H+ + GMP + 10-[(2S,3S,4R)-5-{[(1S)-1-carboxylatoethyl phosphonato]oxy}-2,3,4-trihydroxypentyl]-8-hydroxy- 2,4-dioxo-2H,3H,4H,10H-pyrimido[4,5-b]quinolin-3-ide | cytosol | 2.7.8.28 | - | -
rxn16234_c0: GTP:2-phospho-L-lactate guanylyltransferase | GTP + (2S)-2-(phosphonatooxy)propanoate <=> PPi + lactyl-(2)-diphospho-(5')-guanosine | cytosol | 2.7.7.68 | - | -
rxn42355_c0 | 4--1-D-Ribitylamino-5-aminouracil + S-Adenosyl-L-methionine + L-Tyrosine => 2 H+ + L-Methionine + 5'-Deoxyadenosine + Iminoglycine + 1-({5-amino-5-[(4-hydroxyphenyl)methyl]-2,6-dioxo-1,2,5,6-tetrahydropyrimidin-4-yl}amino)-1-deoxy-D-ribitol | cytosol | 2.5.1.147, 2.5.1.77, 4.3.1.32 | NC_011144_1_2913058_2910869 | -
rxn43368_c0 | S-Adenosyl-L-methionine + 1-({5-amino-5-[(4-hydroxyphenyl)methyl]-2,6-dioxo-1,2,5,6-tetrahydropyrimidin-4-yl}amino)-1-deoxy-D-ribitol => NH3 + L-Methionine + 5'-Deoxyadenosine + 7,8-didemethyl-8-hydroxy-5-deazariboflavin | cytosol | 2.5.1.147, 2.5.1.77, 4.3.1.32 | NC_011144_1_2913058_2910869 | -